Lysine metabolism in Bacteroides sp.
Subsystem of Bacteroides sp. 3_1_23 (cgj-tang/MAMBO_MCMC_run), a genome-scale metabolic model of Bacteroides sp.. It holds 4 reactions and 1 gene.
The model file names no subsystems; reactions are grouped by the subsystem or pathway that their identifiers have in BiGG, VMH, KEGG or MetaCyc, so a group may be only a fragment of its pathway.

1. L,L-diaminopimelate aminotransferase, EC 2.6.1.83
   LL-2,6-Diaminoheptanedioate + 2-Oxoglutarate <=> L-glutamate(1-) + H2O + H+ + 2,3,4,5-Tetrahydrodipicolinate  (cytosol)
   Genes: 457390.3.peg.4613

2. 2-Aminoadipate 6-semialdehyde, EC 1.4.1.18
   L-allysine => H2O + H+ + 1-piperideine-6-carboxylate  (cytosol)

3. 6-Amino-2-oxohexanoate cyclation
   6-amino-2-oxohexanoic acid <=> 1-piperideine-2-carboxylate + H2O  (cytosol)

4. L-2-Amino-6-oxopimelate conversion to 2,3,4,5-Tetrahydrodipicolinate (spontaneous)
   L-2-Amino-6-oxopimelate => H2O + H+ + 2,3,4,5-Tetrahydrodipicolinate  (cytosol)